Cardiolipin Biosynthesis CL(i-12:0/i-17:0/i-18:0/i-19:0) (SMP0052906, PW053814)

Organism: Homo sapiens
Category: Disease

Description
Cardiolipin (CL) is an important component of the inner mitochondrial membrane where it constitutes about 20% of the total lipid composition. It is essential for the optimal function of numerous enzymes that are involved in mitochondrial energy metabolism. (Wikipedia) Cardiolipin biosynthesis occurs mainly in the mitochondria, but there also exists an alternative synthesis route for CDP-diacylglycerol that takes place in the endoplasmic reticulum. This second route may supplement this pathway. All membrane-localized enzymes are coloured dark green in the image. First, dihydroxyacetone phosphate (or glycerone phosphate) from glycolysis is used by the cytosolic enzyme glycerol-3-phosphate dehydrogenase [NAD(+)] to synthesize sn-glycerol 3-phosphate. Second, the mitochondrial outer membrane enzyme glycerol-3-phosphate acyltransferase esterifies an acyl-group to the sn-1 position of sn-glycerol 3-phosphate to form 1-acyl-sn-glycerol 3-phosphate (lysophosphatidic acid or LPA). Third, the enzyme 1-acyl-sn-glycerol-3-phosphate acyltransferase converts LPA into phosphatidic acid (PA or 1,2-diacyl-sn-glycerol 3-phosphate) by esterifying an acyl-group to the sn-2 position of the glycerol backbone. PA is then transferred to the inner mitochondrial membrane to continue cardiolipin synthesis. Fourth, magnesium-dependent phosphatidate cytidylyltransferase catalyzes the conversion of PA into CDP-diacylglycerol. Fifth, CDP-diacylglycerol--glycerol-3-phosphate 3-phosphatidyltransferase synthesizes phosphatidylglycerophosphate (PGP). Sixth, phosphatidylglycerophosphatase and protein-tyrosine phosphatase dephosphorylates PGP to form phosphatidylglycerol (PG). Last, cardiolipin synthase catalyzes the synthesis of cardiolipin by transferring a phosphatidyl group from a second CDP-diacylglycerol to PG. It requires a divalent metal cation cofactor. Newly synthesized cardiolipins undergo remodeling, a process carried out by the enzyme tafazzin. A mutated tafazzin gene disrupts this post-synthetic remodeling and causes Barth syndrome (BTHS), an X-linked human disease (PMID: 16973164). BTHS patients seem to lack acyl specificity and consequently, many potential cardiolipin species can exist (PMID: 16226238).

Steps
1. NADH + Dihydroxyacetone phosphate + Hydrogen Ion => NAD + Glycerol 3-phosphate; catalyst: Glycerol-3-phosphate dehydrogenase [NAD(+)], cytoplasmic (GPD1)
2. Isododecanoyl-CoA + Glycerol 3-phosphate => Coenzyme A + LPA(i-12:0/0:0); catalyst: Glycerol-3-phosphate acyltransferase 1, mitochondrial (GPAM)
3. LPA(i-12:0/0:0) + Isoheptadecanoyl-CoA => Coenzyme A + PA(i-12:0/i-17:0); catalyst: 1-acyl-sn-glycerol-3-phosphate acyltransferase epsilon (AGPAT5)
4. Cytidine triphosphate + PA(i-12:0/i-17:0) => CDP-DG(i-12:0/i-17:0) + Pyrophosphate; catalyst: Phosphatidate cytidylyltransferase 2 (CDS2); EC 2.7.7.41
5. CDP-DG(i-12:0/i-17:0) + Glycerol 3-phosphate => Cytidine monophosphate + PGP(i-12:0/i-17:0); catalyst: CDP-diacylglycerol--glycerol-3-phosphate 3-phosphatidyltransferase, mitochondrial (PGS1); EC 2.7.8.5
6. PGP(i-12:0/i-17:0) + Water => PG(i-12:0/i-17:0) + Phosphate; catalyst: Phosphatidylglycerophosphatase and protein-tyrosine phosphatase 1 (PTPMT1)
7. PG(i-12:0/i-17:0) + CDP-DG(i-18:0/i-19:0) => Cytidine monophosphate + CL(i-12:0/i-17:0/i-18:0/i-19:0); catalyst: Cardiolipin synthase (CRLS1)

Linked pathways
Glycolysis via Dihydroxyacetone phosphate

Proteins
Phosphatidate cytidylyltransferase 2 (CDS2, O95674); Cardiolipin synthase (CRLS1, Q9UJA2); CDP-diacylglycerol--glycerol-3-phosphate 3-phosphatidyltransferase, mitochondrial (PGS1, Q32NB8); Glycerol-3-phosphate acyltransferase 1, mitochondrial (GPAM, Q9HCL2); Glycerol-3-phosphate dehydrogenase [NAD(+)], cytoplasmic (GPD1, P21695); Phosphatidylglycerophosphatase and protein-tyrosine phosphatase 1 (PTPMT1, Q8WUK0); 1-acyl-sn-glycerol-3-phosphate acyltransferase epsilon (AGPAT5, Q9NUQ2)

Metabolites
CDP-DG(i-12:0/i-17:0); CDP-DG(i-18:0/i-19:0); CL(i-12:0/i-17:0/i-18:0/i-19:0); Coenzyme A; Cytidine monophosphate; Cytidine triphosphate; Dihydroxyacetone phosphate; Glycerol 3-phosphate; Hydrogen Ion; Isododecanoyl-CoA; Isoheptadecanoyl-CoA; LPA(i-12:0/0:0); NAD; NADH; PA(i-12:0/i-17:0); PG(i-12:0/i-17:0); PGP(i-12:0/i-17:0); Phosphate; Pyrophosphate; Water

References
PMID 16678169, PMID 21173190, PMID 22409430, PMID 18238778, PMID 16460752, PMID 24549054, PMID 7772607, PMID 14702039, PMID 17974005